One subsystem of G2R14 (sirno/niche_expansion_data), a genome-scale metabolic model of an organism or community that the file does not name: 7 reactions and 4 genes.
The model file names no subsystems; reactions are grouped by the subsystem or pathway that their identifiers have in BiGG, VMH, KEGG or MetaCyc, so a group may be only a fragment of its pathway.

1. 3-hydroxyacyl-CoA dehydratase (3-hydroxyisobutyryl-CoA) (mitochondria), EC 4.2.1.17
   H2O + 2-Methylprop-2-enoyl-CoA → (S)-3-Hydroxyisobutyryl-CoA  (cytosol)

2. 2 Methylprop 2 enoyl CoA  2 Methylbut 2 enoyl CoA, EC 4.2.1.17
   H2O + Trans-2-Methylbut-2-enoyl-CoA ⇌ (S)-3-Hydroxy-2-methylbutyryl-CoA  (cytosol)
   Genes: SEED_fig_6666666_304744_peg_3321

3. 3 hydroxyacyl CoA dehydrogenase  2 Methylacetoacetyl CoA, EC 1.1.1.35
   NAD+ + (S)-3-Hydroxy-2-methylbutyryl-CoA ⇌ H+ + NADH + 2-Methyl-3-acetoacetyl-CoA  (cytosol)

4. 2-Methylacetyl-CoA thiolase, EC 2.3.1.9
   CoA + 2-Methyl-3-acetoacetyl-CoA → Acetyl-CoA + Propanoyl-CoA  (cytosol)
   Genes: SEED_fig_6666666_304744_peg_2739

5. 2-oxoisovalerate dehydrogenase (acylating; 4-methyl-2-oxopentaoate), EC 1.2.1.25
   4-Methyl-2-oxopentanoate + CoA + NAD+ → CO2 + NADH + Isovaleryl-CoA  (cytosol)
   Genes: SEED_fig_6666666_304744_peg_2021 and SEED_fig_6666666_304744_peg_3567

6. 2-oxoisovalerate dehydrogenase (acylating; 3-methyl-2-oxobutanoate), EC 1.2.1.25
   3-Methyl-2-oxobutanoate + CoA + NAD+ → CO2 + NADH + Isobutyryl-CoA  (cytosol)
   Genes: SEED_fig_6666666_304744_peg_2021 and SEED_fig_6666666_304744_peg_3567

7. 2-oxoisovalerate dehydrogenase (acylating; 3-methyl-2-oxopentanoate), EC 1.2.1.25
   (S)-3-Methyl-2-oxopentanoate + CoA + NAD+ → CO2 + NADH + 2-Methylbutanoyl-CoA  (cytosol)
   Genes: SEED_fig_6666666_304744_peg_2021 and SEED_fig_6666666_304744_peg_3567

Genes: SEED_fig_6666666_304744_peg_3321, SEED_fig_6666666_304744_peg_2739, SEED_fig_6666666_304744_peg_2021, SEED_fig_6666666_304744_peg_3567

Subsystem: Valine, leucine and isoleucine degradation